Phosphonate and phosphinate metabolism in Staphylococcus aureus subsp. aureus T0131
Subsystem of Path2Models BMID000000142623, a genome-scale metabolic model of Staphylococcus aureus subsp. aureus T0131. It holds 1 reaction and 1 gene.
The model assigns no subsystems; reactions are grouped by the KEGG pathway of their KEGG reaction, so a group may be only a fragment of its pathway. Arrows are two-way because the pipeline did not curate directions.

1. acetyl-CoA:demethylphosphinothricin N-acetyltransferase (MNXR18463_i), EC 2.3.1.-
   H(+) + CoA + N-acetyl demethylphosphinothricin ⇌ acetyl-CoA(4-) + demethyl-phosphinothricin  (intracellular)
   Genes: SAT0131_02733
   KEGG R08871